Lipid Metabolism in an organism or community that the file does not name
Subsystem of SRR9206155.asm1 (Gibbons-Lab/2021_microbiome_course_data), a genome-scale metabolic model of an organism or community that the file does not name. It holds 11 reactions and 7 genes.
The model file names no subsystems; reactions are grouped by the subsystem or pathway that their identifiers have in BiGG, VMH, KEGG or MetaCyc, so a group may be only a fragment of its pathway.

- (S)-3-Methyl-2-oxopentanoate + H+ + Lipoamide => S-(2-Methylbutanoyl)-dihydrolipoamide + CO2 in the cytosol. 3-Methyl-2-oxopentanoate:lipoamide oxidoreductase(decarboxylating and acceptor-2-methylpropanoylating) (EC 1.2.4.4), encoded by k141_30_30.
- S-(2-Methylbutanoyl)-dihydrolipoamide + CoA <=> 2-Methylbutanoyl-CoA + Dihydrolipoamide in the cytosol. S-2-methylbutanoyl-CoA enzyme N6-dihydrolipoyllysine, encoded by k141_30_29.
- Dihydrolipoamide + Isobutyryl-CoA <=> S-(2-Methylpropanoyl)-dihydrolipoamide + CoA + H+ in the cytosol. 2-methylpropanoyl-CoA enzyme N6-dihydrolipoyllysine, encoded by k141_30_29.
- Dihydroxyacetone phosphate + H2O => Dihydroxyacetone + Phosphate in the cytosol. Alkaline phosphatase, encoded by k141_119_44.
- 3-Methyl-2-oxobutanoate + Lipoamide => S-(2-Methylpropanoyl)-dihydrolipoamide + CO2 in the cytosol. BKDA2, encoded by k141_30_30.
- ATP + (R)-Glycerate => 3-Phospho-D-glycerate + ADP + H+ in the cytosol. Glycerate kinase, encoded by k141_46_73.
- Sn-Glycero-3-phosphocholine + H2O => Choline + Glycerol 3-phosphate + H+ in the extracellular space. Glycerophosphodiester phosphodiesterase (Glycerophosphocholine), encoded by k141_108_157 or k141_72_55.
- Glycerophosphoglycerol + H2O => Glycerol 3-phosphate + Glycerol + H+ in the extracellular space. Glycerophosphodiester phosphodiesterase (Glycerophosphoethanolamine), encoded by k141_108_157 or k141_72_55.
- Glycerophosphoserine + H2O => Glycerol 3-phosphate + H+ + L-Serine in the extracellular space. Glycerophosphodiester phosphodiesterase (Glycerophosphoserine), encoded by k141_108_157 or k141_72_55.
- Glycerophosphoglycerol [extracellular space] + H2O [cytosol] => Glycerol 3-phosphate [cytosol] + Glycerol [cytosol] + H+ [cytosol]. Glycerophosphodiester phosphodiesterase (Glycerophosphoglycerol), encoded by k141_108_157 or k141_72_55.
- H2O + NAD+ <=> AMP + NMN + 2 H+ in the cytosol. NAD diphosphatase, peroxisomal, encoded by k141_44_122.

Genes: k141_30_30, k141_119_44, k141_30_29, k141_46_73, k141_108_157, k141_72_55, k141_44_122